A KEGG organism pathway
Organism: Thermoclostridium stercorarium subsp. stercorarium DSM 8532 (Prokaryotes > Bacteria > Clostridia > Thermoclostridium)
Genes are placed on KEGG's reference pathway by orthology. The organism may not use every step.

Reactions
- Nitrogen => Ammonia. 16 ATP + Nitrogen + 8 Reduced ferredoxin + 8 H+ + 16 H2O <=> 16 Orthophosphate + 16 ADP + 8 Oxidized ferredoxin + 2 Ammonia + Hydrogen (R05185, EC 1.18.6.1). Catalysed by nitrogenase molybdenum-iron protein alpha chain: Clst_1895; nitrogenase iron protein NifH: Clst_1903; nitrogenase molybdenum-iron protein beta chain: Clst_1896.

Name of this pathway: Nitrogen cycle - Thermoclostridium stercorarium subsp. stercorarium DSM 8532
KEGG pathway csd01310
Class: Pathway map

This map is essentially the same as map00910 Nitrogen metabolism, but an emphasis here is how chemical compounds are transformed as a biogeochemical cycle and how different microorganisms are involved in specific transformation processes represented by KEGG module M numbers. They include: nitrogen fixation of converting atmospheric nitrogen to ammonia by diazotrophs, such as Rhizobium and Klebsiella, nitrification or oxidation of ammonia to nitrite and nitrate by denitrifying bacteria, such as Nitrosospira, denitrification or reduction of nitrate ultimately to molecular nitrogen by denitrifying bacteria, such as Pseudomonas, dissimilatory nitrate reduction from nitrate to ammonia by many bacteria including Enterobacteria, and annamox or anaerobic ammonium oxidation for conversion of nitrite and ammonium ion directly to molecular nitrogen by certain Planctomycetota. In the nitrogen cycle, eukaryotes are involved only in the energy-consuming assimilatory nitrate reduction. More details of organism groups responsible for each transformation step can be viewed from Taxonomy mapping.

Modules complete in this genome
- Nitrogen fixation, nitrogen => ammonia (M00175)
